One subsystem of 1496.5450.PATRIC.KEGGprot.bhi (csbl/cdifficile_diet_interactions), a genome-scale metabolic model of an organism or community that the file does not name: 5 reactions and 5 genes.
The model file names no subsystems; reactions are grouped by the subsystem or pathway that their identifiers have in BiGG, VMH, KEGG or MetaCyc, so a group may be only a fragment of its pathway.
Identifiers like cdf:CD630_08330 are KEGG genes, often of other species, which seem to stand in for this genome's matching genes.

- Citrate <=> H2O + cis-Aconitate in the cytosol. Aconitate Hydratase (EC 4.2.1.3, 4.2.1.4), encoded by cdf:CD630_08330.
- cis-Aconitate + H2O <=> Isocitrate in the cytosol. Aconitate Hydratase, Cytoplasmic, Putative / Citrate Hydro-Lyase/Aconitase, Putative (EC 4.2.1.3), encoded by cdf:CD630_08330.
- Succinate + Q <=> Fumarate + QH2 in the cytosol. Complex_II (EC 1.3.5.1), encoded by abae:CL176_02520.
- L-Malate <=> H2O + Fumarate in the cytosol. Fumarate Hydratase (EC 4.2.1.2), encoded by cdf:CD630_10030 or cdf:CD630_10040.
- ATP + Pyruvate + H2CO3 => ADP + Phosphate + Oxaloacetate + H+ in the cytosol. Pyruvic Carboxylase (EC 6.4.1.1), encoded by cdf:CD630_00210.

Subsystem: Citrate cycle (TCA cycle)